Macromolecule biosynthesis in Elusimicrobium minutum Pei191
Subsystem of Elusimicrobium_minutum_Pei191_SEED_model (yw595/SEED), a genome-scale metabolic model of Elusimicrobium minutum Pei191. It holds 3 reactions and 104 genes.

reaction | equation | compartment | EC | gene rule | PMID
rxn13782: Protein biosynthesis | -> Protein biosynthesis | cytosol | - | peg.61 and peg.1486 and peg.1487 and peg.1217 and peg.142 and peg.143 and peg.354 and peg.355 and peg.975 and peg.836 and peg.583 and peg.1279 and peg.676 and peg.209 and peg.320 and peg.1414 and peg.1415 and peg.1417 and peg.886 and peg.1616 and peg.777 and peg.1322 and peg.75 and peg.1617 and peg.1562 and peg.713 and peg.1197 and peg.1517 and peg.192 and peg.193 and peg.1333 and peg.394 and peg.395 and peg.70 and peg.71 and peg.1449 and peg.1451 and peg.1452 and peg.1453 and peg.1454 and peg.30 and peg.87 and peg.1461 and peg.1462 and peg.1463 and peg.1464 and peg.1465 and peg.1466 and peg.1467 and peg.1468 and peg.1469 and peg.1470 and peg.1471 and peg.1472 and peg.1473 and peg.1474 and peg.1475 and peg.1476 and peg.1477 and peg.1478 and peg.1479 and peg.1480 and peg.256 and peg.1609 and peg.1610 and peg.1548 and peg.1223 and peg.204 and peg.940 and peg.771 and peg.1553 and peg.1490 and peg.1491 and peg.774 and peg.94 and peg.95 | -
rxn13783: DNA replication | -> DNA replication | cytosol | - | (peg.220 and peg.885 and peg.1015 and peg.332 and peg.211 and peg.1277 and peg.1278 and peg.164 and peg.217 and peg.1518 and peg.1526 and peg.1283 and peg.319 and peg.424 and peg.1416) or (peg.220 and peg.885 and peg.1015 and peg.332 and peg.211 and peg.1277 and peg.1278 and peg.164 and peg.217 and peg.1518 and peg.1526 and peg.1283 and peg.319 and peg.990 and peg.1416) or (peg.220 and peg.885 and peg.1015 and peg.332 and peg.211 and peg.1277 and peg.1278 and peg.164 and peg.217 and peg.1518 and peg.1526 and peg.1283 and peg.319 and peg.1022 and peg.1416) | -
rxn13784: RNA transcription | -> RNA transcription | cytosol | - | (peg.318 and peg.1488 and peg.1489 and peg.92 and peg.772 and peg.689 and peg.693 and peg.1321 and peg.1450 and peg.277) or (peg.818 and peg.1488 and peg.1489 and peg.92 and peg.772 and peg.689 and peg.693 and peg.1321 and peg.1450 and peg.277) | -

Genes: peg.61, peg.1486, peg.1487, peg.1217, peg.142, peg.143, peg.354, peg.355, peg.975, peg.836, peg.583, peg.1279, peg.676, peg.209, peg.320, peg.1414, peg.1415, peg.1417, peg.886, peg.1616, peg.777, peg.1322, peg.75, peg.1617, peg.1562, peg.713, peg.1197, peg.1517, peg.192, peg.193, peg.1333, peg.394, peg.395, peg.70, peg.71, peg.1449, peg.1451, peg.1452, peg.1453, peg.1454, peg.30, peg.87, peg.1461, peg.1462, peg.1463, peg.1464, peg.1465, peg.1466, peg.1467, peg.1468, peg.1469, peg.1470, peg.1471, peg.1472, peg.1473, peg.1474, peg.1475, peg.1476, peg.1477, peg.1478, peg.1479, peg.1480, peg.256, peg.1609, peg.1610, peg.1548, peg.1223, peg.204, peg.940, peg.771, peg.1553, peg.1490, peg.1491, peg.774, peg.94, peg.95, peg.220, peg.885, peg.1015, peg.332, peg.211, peg.1277, peg.1278, peg.164, peg.217, peg.1518, peg.1526, peg.1283, peg.319, peg.424, peg.1416, peg.990, peg.1022, peg.318, peg.1488, peg.1489, peg.92, peg.772, peg.689, peg.693, peg.1321, peg.1450, peg.277, peg.818